One subsystem of iEint (maureencarey/paradigm), a genome-scale metabolic model of an organism or community that the file does not name: 3 reactions.
The model file names no subsystems; reactions are grouped by the subsystem or pathway that their identifiers have in BiGG, VMH, KEGG or MetaCyc, so a group may be only a fragment of its pathway.

- Ferredoxin (reduced form 4:2) + 3 H+ + NADH -> Ferredoxin (oxidized form 4:2) + 2 Hydrogen + NAD+ in the cytoplasm. Ferredoxin NADH linked hydrogenase, no gene assigned.
- Ferredoxin (reduced form 4:2) + 2 H+ -> Ferredoxin (oxidized form 4:2) + Hydrogen in the cytoplasm. Official Name Ferredoxin hydrogenase, no gene assigned.
- 3 ADP [cytoplasm] + 10 H+ [extracellular] + 3 Phosphate [cytoplasm] -> 3 ATP [cytoplasm] + 3 H2O [cytoplasm] + 7 H+ [cytoplasm]. ATP synthase (10 protons for three ATP), no gene assigned.

Subsystem: Energy Metabolism